Pathway: D-Amino acid metabolism - Idiomarina loihiensis L2TR
KEGG pathway ilo00470
Organism: Idiomarina loihiensis L2TR (Prokaryotes > Bacteria > other Gammaproteobacteria > Idiomarina)
The steps and any description are KEGG's general ones. This genome's genes are matched to them by orthology.
Class: Metabolism > Metabolism of other amino acids

Reactions
* L-Arginine <=> D-Arginine (R00567, EC 5.1.1.10). Catalysed by amino-acid racemase: IL1778.
* L-Alanine <=> D-Alanine (R00401, EC 5.1.1.1). Catalysed by alanine racemase: dadX (IL0040).
* D-Alanine => D-Alanyl-D-alanine. ATP + 2 D-Alanine <=> ADP + Orthophosphate + D-Alanyl-D-alanine (R01150, EC 6.3.2.4). Catalysed by D-alanine-D-alanine ligase: ddlB (IL0438).
* L-Glutamine <=> D-Glutamine (R00579, EC 5.1.1.10). Catalysed by amino-acid racemase: IL1778.
* D-Glutamine => D-Glutamate. D-Glutamine + H2O <=> D-Glutamate + Ammonia (R01579, EC 3.5.1.2). Catalysed by glutaminase: IL0352.
* D-Glutamate => UDP-N-acetylmuramoyl-L-alanyl-D-glutamate. ATP + UDP-N-acetylmuramoyl-L-alanine + D-Glutamate <=> ADP + Orthophosphate + UDP-N-acetylmuramoyl-L-alanyl-D-glutamate (R02783, EC 6.3.2.9). Catalysed by UDP-N-acetylmuramoylalanine--D-glutamate ligase: murD (IL0434).
* L-Glutamate <=> D-Glutamate (R00260, EC 5.1.1.3). Catalysed by glutamate racemase: murI (IL0597).
* L-Serine <=> D-Serine (R00589, EC 5.1.1.10). Catalysed by amino-acid racemase: IL1778.
* L-Ornithine <=> D-Ornithine (R00672, EC 5.1.1.10). Catalysed by amino-acid racemase: IL1778.
* L-Cysteine <=> D-Cysteine (R00903, EC 5.1.1.10). Catalysed by amino-acid racemase: IL1778.
* LL-2,6-Diaminoheptanedioate <=> meso-2,6-Diaminoheptanedioate (R02735, EC 5.1.1.7). Catalysed by diaminopimelate epimerase: dapF (IL2555).
* meso-2,6-Diaminoheptanedioate => L-Lysine. meso-2,6-Diaminoheptanedioate <=> L-Lysine + CO2 (R00451, EC 4.1.1.20). Catalysed by diaminopimelate decarboxylase: lysA (IL2556).
* L-Lysine <=> D-Lysine (R00460, EC 5.1.1.10). Catalysed by amino-acid racemase: IL1778.
